# Cardiolipin Biosynthesis CL(18:1(9Z)/20:5(5Z,8Z,11Z,14Z,17Z)/22:6(4Z,7Z,10Z,13Z,16Z,19Z)/18:0) (SMP0215900)

Organism: Homo sapiens
Category: Metabolic

## Summary
Cardiolipin (CL) is an important component of the inner mitochondrial membrane where it constitutes about 20% of the total lipid composition. It is essential for the optimal function of numerous enzymes that are involved in mitochondrial energy metabolism (Wikipedia). Cardiolipin biosynthesis occurs mainly in the mitochondria, but there also exists an alternative synthesis route for CDP-diacylglycerol that takes place in the endoplasmic reticulum. This second route may supplement this pathway. All membrane-localized enzymes are coloured dark green in the image. First, dihydroxyacetone phosphate (or glycerone phosphate) from glycolysis is used by the cytosolic enzyme glycerol-3-phosphate dehydrogenase [NAD(+)] to synthesize sn-glycerol 3-phosphate. Second, the mitochondrial outer membrane enzyme glycerol-3-phosphate acyltransferase esterifies an acyl-group to the sn-1 position of sn-glycerol 3-phosphate to form 1-acyl-sn-glycerol 3-phosphate (lysophosphatidic acid or LPA). Third, the enzyme 1-acyl-sn-glycerol-3-phosphate acyltransferase converts LPA into phosphatidic acid (PA or 1,2-diacyl-sn-glycerol 3-phosphate) by esterifying an acyl-group to the sn-2 position of the glycerol backbone. PA is then transferred to the inner mitochondrial membrane to continue cardiolipin synthesis. Fourth, magnesium-dependent phosphatidate cytidylyltransferase catalyzes the conversion of PA into CDP-diacylglycerol. Fifth, CDP-diacylglycerol--glycerol-3-phosphate 3-phosphatidyltransferase synthesizes phosphatidylglycerophosphate (PGP). Sixth, phosphatidylglycerophosphatase and protein-tyrosine phosphatase dephosphorylates PGP to form phosphatidylglycerol (PG). Last, cardiolipin synthase catalyzes the synthesis of cardiolipin by transferring a phosphatidyl group from a second CDP-diacylglycerol to PG. It requires a divalent metal cation cofactor.

## Proteins
Glycerol-3-phosphate dehydrogenase [NAD(+)], cytoplasmic (GPD1, P21695); 1-Acyl-sn-glycerol-3-phosphate acyltransferase epsilon (AGPAT5, Q9NUQ2); Phosphatidate cytidylyltransferase 2 (CDS2, O95674); CDP-diacylglycerol--glycerol-3-phosphate 3-phosphatidyltransferase, mitochondrial (PGS1, Q32NB8); Phosphatidylglycerophosphatase and protein-tyrosine phosphatase 1 (PTPMT1, Q8WUK0); Cardiolipin synthase (CRLS1, Q9UJA2); Glycerol-3-phosphate acyltransferase

## Genes in the diagram
GPAM

## Metabolites
CDP-DG(18:1(9Z)/20:5(5Z,8Z,11Z,14Z,17Z)); CDP-DG(22:6(4Z,7Z,10Z,13Z,16Z,19Z)/18:0); Coenzyme A; Cytidine monophosphate; Cytidine triphosphate; Dihydroxyacetone phosphate; Eicosapentaenoyl-CoA; Glycerol 3-phosphate; Hydrogen Ion; LysoPA(18:1(9Z)/0:0); NAD; NADH; Oleoyl-CoA; PA(18:1(9Z)/20:5(5Z,8Z,11Z,14Z,17Z)); PG(16:0/16:0); PGP(18:1(9Z)/20:5(5Z,8Z,11Z,14Z,17Z)); Phosphate; Pyrophosphate; Water

## Reactions among these elements
1. Dihydroxyacetone phosphate + NADH => Glycerol 3-phosphate + NAD; enzyme: Glycerol-3-phosphate dehydrogenase [NAD(+)], cytoplasmic (GPD1)
2. CDP-DG(18:1(9Z)/20:5(5Z,8Z,11Z,14Z,17Z)) + Glycerol 3-phosphate => PGP(18:1(9Z)/20:5(5Z,8Z,11Z,14Z,17Z)) + Cytidine monophosphate; enzyme: CDP-diacylglycerol--glycerol-3-phosphate 3-phosphatidyltransferase, mitochondrial
3. Oleoyl-CoA + Glycerol 3-phosphate => Coenzyme A + LysoPA(18:1(9Z)/0:0); enzyme: Glycerol-3-phosphate acyltransferase (GPAM), glycerol-3-phosphate acyltransferase
4. LysoPA(18:1(9Z)/0:0) + Eicosapentaenoyl-CoA => Coenzyme A + PA(18:1(9Z)/20:5(5Z,8Z,11Z,14Z,17Z)); enzyme: 1-Acyl-sn-glycerol-3-phosphate acyltransferase epsilon

## References
PMID 16678169, PMID 21173190, PMID 22409430, PMID 18238778, PMID 24549054, PMID 7772607, PMID 14702039, PMID 17974005